One subsystem of EMBL GEMs Enterococcus pallens ATCC BAA 351, a genome-scale metabolic model of Enterococcus pallens ATCC BAA 351: 4 reactions and 3 genes.
The model file names no subsystems; reactions are grouped by the subsystem or pathway that their identifiers have in BiGG, VMH, KEGG or MetaCyc, so a group may be only a fragment of its pathway.

1. Nicotinamide ribonucleotide phosphohydrolase, EC 3.1.3.5
   H2O + NMN → Phosphate + N Ribosylnicotinamide C11H15N2O5  (cytosol)
   Genes: WP_010756164.1

2. Purine nucleoside phosphorylase, EC 2.4.2.1
   Phosphate + N Ribosylnicotinamide C11H15N2O5 ⇌ H+ + Nicotinamide + Alpha-D-Ribose 1-phosphate  (cytosol)
   Genes: WP_010758294.1 or WP_010758295.1

3. Nucleotide phosphatase, EC 2.4.2.1
   H+ + Nicotinate + Alpha-D-Ribose 1-phosphate → Phosphate + Nicotinate D-ribonucleoside  (cytosol)

4. Nicotinate D-ribonucleotide synthase (ATP), EC 2.7.1.173
   ATP + Nicotinate D-ribonucleoside → ADP + H+ + Nicotinate D-ribonucleotide  (cytosol)
   Genes: WP_010756164.1

Subsystem: NAD Metabolism